Oxidative Phosphorylation in Thiobacimonas profunda JLT2016
Subsystem of EMBL GEMs Thiobacimonas profunda JLT2016, a genome-scale metabolic model of Thiobacimonas profunda JLT2016. It holds 27 reactions and 31 genes.
The model file names no subsystems; reactions are grouped by the subsystem or pathway that their identifiers have in BiGG, VMH, KEGG or MetaCyc, so a group may be only a fragment of its pathway.

1. Cytochrome oxidase bd (ubiquinol-8: 2 protons)
   2 H+ [cytosol] + 0.5 O2 [cytosol] + Ubiquinol-8 [cytosol] => H2O [cytosol] + Ubiquinone-8 [cytosol] + 2 H+ [extracellular space]
   Genes: WP_076622681.1 and WP_076622682.1

2. Cytochrome oxidase bd (ubiquinol-8: 2 protons) (periplasm)
   2 H+ [cytosol] + 0.5 O2 [cytosol] + Ubiquinol-8 [cytosol] => H2O [cytosol] + Ubiquinone-8 [cytosol] + 2 H+ [periplasm]
   Genes: (WP_076622681.1 and WP_076622682.1) or (WP_076624784.1 and WP_076624785.1)

3. Cytochrome oxidase bo3 (ubiquinol-8: 2.5 protons)
   2.5 H+ [cytosol] + 0.5 O2 [cytosol] + Ubiquinol-8 [cytosol] => H2O [cytosol] + Ubiquinone-8 [cytosol] + 2.5 H+ [extracellular space]
   Genes: WP_017468259.1 and WP_017468260.1 and WP_076624089.1 and WP_083697832.1

4. Cytochrome oxidase bo3 (ubiquinol-8: 4 protons) (periplasm)
   4 H+ [cytosol] + 0.5 O2 [cytosol] + Ubiquinol-8 [cytosol] => H2O [cytosol] + Ubiquinone-8 [cytosol] + 4 H+ [periplasm]
   Genes: WP_017468259.1 and WP_017468260.1 and WP_076624089.1 and WP_083697832.1

5. Glycerol-3-phosphate dehydrogenase (ubiquinone-8)
   Glycerol 3-phosphate + Ubiquinone-8 => Dihydroxyacetone phosphate + Ubiquinol-8  (cytosol)
   Genes: WP_076623137.1 or WP_076624806.1

6. Glucose dehydrogenase (ubiquinone-8 as acceptor)
   Ubiquinone-8 [cytosol] + D-Glucose [extracellular space] + H2O [extracellular space] => Ubiquinol-8 [cytosol] + D-Gluconate [extracellular space] + H+ [extracellular space]
   Genes: WP_076622526.1

7. Glucose dehydrogenase (ubiquinone-8 as acceptor) (periplasm)
   Ubiquinone-8 [cytosol] + D-Glucose [periplasm] + H2O [periplasm] => Ubiquinol-8 [cytosol] + D-Gluconate [periplasm] + H+ [periplasm]
   Genes: WP_076622526.1 or WP_076624618.1

8. Hydrogenase (ubiquinone-8: 2 protons)
   2 H+ [cytosol] + H2 [cytosol] + Ubiquinone-8 [cytosol] => Ubiquinol-8 [cytosol] + 2 H+ [extracellular space]
   Genes: WP_076623183.1 and WP_076623185.1 and WP_076625323.1

9. Hydrogenase (ubiquinone-8: 2 protons) (periplasm)
   2 H+ [cytosol] + H2 [cytosol] + Ubiquinone-8 [cytosol] => Ubiquinol-8 [cytosol] + 2 H+ [periplasm]
   Genes: WP_076623183.1 and WP_076623185.1 and WP_076625323.1

10. L-Lactate dehydrogenase (ubiquinone), EC 1.1.2.3
   L-Lactate + Ubiquinone-8 => Pyruvate + Ubiquinol-8  (cytosol)
   Genes: WP_076624803.1

11. NADPH Quinone Reductase (Ubiquinone-8)
   H+ + NADPH + Ubiquinone-8 => NADP+ + Ubiquinol-8  (cytosol)
   Genes: WP_076622621.1

12. NAD transhydrogenase, EC 1.6.1.3
   NAD+ + NADPH => NADH + NADP+  (cytosol)
   Genes: WP_076622082.1 and WP_076625210.1

13. Nitrite Reductase (NADH), EC 1.7.1.4
   5 H+ + 3 NADH + Nitrite => 2 H2O + 3 NAD+ + Ammonium  (cytosol)
   Genes: WP_017467554.1 and WP_076624889.1

14. QRr
   H+ + NADPH + Ubiquinone => NADP+ + Ubiquinol  (cytosol)
   Genes: WP_076625545.1

15. NAD(P) transhydrogenase, EC 1.6.1.1
   NADH [cytosol] + NADP+ [cytosol] + 2 H+ [extracellular space] => 2 H+ [cytosol] + NAD+ [cytosol] + NADPH [cytosol]
   Genes: WP_076622082.1 and WP_076625210.1

16. NAD(P) transhydrogenase (periplasm), EC 1.6.1.1
   NADH [cytosol] + NADP+ [cytosol] + 2 H+ [periplasm] => 2 H+ [cytosol] + NAD+ [cytosol] + NADPH [cytosol]
   Genes: WP_076622082.1 and WP_076625210.1

17. Thioredoxin reductase (NADPH), EC 1.8.1.9
   H+ + NADPH + Oxidized thioredoxin => NADP+ + Reduced thioredoxin  (cytosol)
   Genes: WP_017468921.1 or WP_076622833.1 or WP_076622848.1 or WP_076623510.1 or (WP_017468921.1 and WP_076622848.1) or (WP_017468921.1 and WP_076622985.1)

18. CYO1a
   2 H+ [cytosol] + 2 Ferricytochrome c [cytosol] + Ubiquinol [cytosol] => 2 H+ [extracellular space] + 2 Ferrocytochrome c C42H53FeN8O6S2 [cytosol] + Ubiquinone [cytosol]

19. CYO1b
   0.5 O2 + 2 Ferrocytochrome c C42H53FeN8O6S2 => H2O + 2 Ferricytochrome c  (cytosol)
   Genes: WP_017467323.1 and WP_076623720.1 and WP_076623918.1 and WP_076623920.1

20. Cytochrome oxidase bd (menaquinol-8: 2 protons) (periplasm)
   2 H+ [cytosol] + Menaquinol 8 [cytosol] + 0.5 O2 [cytosol] => H2O [cytosol] + Menaquinone 8 [cytosol] + 2 H+ [periplasm]
   Genes: WP_076622681.1 and WP_076622682.1

21. Glycerol-3-phosphate dehydrogenase (menaquinone-8)
   Glycerol 3-phosphate + Menaquinone 8 => Dihydroxyacetone phosphate + Menaquinol 8  (cytosol)
   Genes: WP_076624806.1

22. Hydrogenase (menaquinone8: 2 protons) (periplasm)
   2 H+ [cytosol] + H2 [cytosol] + Menaquinone 8 [cytosol] => Menaquinol 8 [cytosol] + 2 H+ [periplasm]
   Genes: WP_076623183.1 and WP_076623185.1 and WP_076625323.1

23. L-Lactate dehydrogenase (menaquinone), EC 1.1.2.3
   L-Lactate + Menaquinone 8 => Menaquinol 8 + Pyruvate  (cytosol)
   Genes: WP_076624803.1

24. Dimethyl sulfoxide reductase (Demethylmenaquinol 8)
   2-Demethylmenaquinol 8 [cytosol] + Dimethyl sulfoxide [extracellular space] => 2-Demethylmenaquinone 8 [cytosol] + Dimethyl sulfide [extracellular space] + H2O [extracellular space]

25. Glycerol-3-phosphate dehydrogenase (demethylmenaquinone-8), EC 1.1.99.5
   2-Demethylmenaquinone 8 + Glycerol 3-phosphate => 2-Demethylmenaquinol 8 + Dihydroxyacetone phosphate  (cytosol)
   Genes: WP_076624806.1

26. Hydrogenase (Demethylmenaquinone-8: 2 protons), EC 1.18.99.1
   2-Demethylmenaquinone 8 [cytosol] + 2 H+ [cytosol] + H2 [cytosol] => 2-Demethylmenaquinol 8 [cytosol] + 2 H+ [extracellular space]
   Genes: WP_076623183.1 and WP_076623185.1 and WP_076625323.1

27. Hydrogenase (Demethylmenaquinone-8: 2 protons) (periplasm), EC 1.18.99.1
   2-Demethylmenaquinone 8 [cytosol] + 2 H+ [cytosol] + H2 [cytosol] => 2-Demethylmenaquinol 8 [cytosol] + 2 H+ [periplasm]
   Genes: WP_076623183.1 and WP_076623185.1 and WP_076625323.1

Genes: WP_017467323.1, WP_076623720.1, WP_076623918.1, WP_076623920.1, WP_076622681.1, WP_076622682.1, WP_076624784.1, WP_076624785.1, WP_017468259.1, WP_017468260.1, WP_076624089.1, WP_083697832.1, WP_076623137.1, WP_076624806.1, WP_076622526.1, WP_076624618.1, WP_076623183.1, WP_076623185.1, WP_076625323.1, WP_076624803.1, WP_076622621.1, WP_076622082.1, WP_076625210.1, WP_017467554.1, WP_076624889.1, WP_076625545.1, WP_017468921.1, WP_076622833.1, WP_076622848.1, WP_076623510.1, WP_076622985.1